One subsystem of AGORA2 Escherichia coli 5 2239, a genome-scale metabolic model of Escherichia coli 5 2239, version 2.01: 21 reactions and 21 genes.

1. acetyl-CoA C-acyltransferase (butanoyl-CoA) (r), EC 2.3.1.16
   Acetyl-CoA + Butanoyl-CoA <=> 3-Oxohexanoyl-CoA + CoA  (cytosol)
   Genes: (BD27_RS17265 or BD27_RS25390) or (WP_000656027.1 or BD27_RS25390 or BD27_RS17265 or BD27_RS19745)

2. acetyl-CoA C-acyltransferase (hexanoyl-CoA) (r), EC 2.3.1.16
   Acetyl-CoA + Hexanoyl-CoA (n-C6:0CoA) <=> 3-Oxooctanoyl-CoA + CoA  (cytosol)
   Genes: BD27_RS17265 or BD27_RS25390

3. acetyl-CoA C-acyltransferase (octanoyl-CoA) (r), EC 2.3.1.16
   Acetyl-CoA + Octanoyl-CoA (n-C8:0CoA) <=> 3-Oxodecanoyl-CoA + CoA  (cytosol)
   Genes: BD27_RS17265 or BD27_RS25390

4. acetyl-CoA C-acyltransferase (decanoyl-CoA) (r), EC 2.3.1.16
   Acetyl-CoA + Decanoyl-CoA (n-C10:0CoA) <=> 3-Oxododecanoyl-CoA + CoA  (cytosol)
   Genes: BD27_RS25390 or BD27_RS17265

5. acetyl-CoA C-acyltransferase (dodecanoyl-CoA) (r), EC 2.3.1.16
   Acetyl-CoA + Dodecanoyl-CoA (n-C12:0CoA) <=> 3-Oxotetradecanoyl-CoA + CoA  (cytosol)
   Genes: BD27_RS17265 or BD27_RS25390

6. acetyl-CoA C-acyltransferase (tetradecanoyl-CoA) (r), EC 2.3.1.16
   Acetyl-CoA + Tetradecanoyl-CoA (n-C14:0CoA) <=> 3-oxopalmitoyl-CoA(4-) + CoA  (cytosol)
   Genes: BD27_RS25390 or BD27_RS17265

7. O-Acylcarnitine acylhydrolase
   H2O + O-Acylcarnitine <=> R total + L-Carnitine + H+  (cytosol)
   Genes: BD27_RS05785 or WP_000815433.1

8. crotonobetainyl-CoA: carnitine CoA transferase, EC 2.8.3.21
   L-Carnitine + crotonobetainyl-CoA <=> L-Carnitinyl-CoA + crotonobetaine  (cytosol)
   Genes: BD27_RS01540

9. Butyrobetainyl-CoA conversion to crotonobetainyl-CoA
   gamma-butyrobetainyl-CoA + NAD+ <=> crotonobetainyl-CoA + H+ + NADH  (cytosol)

10. Acylcoa Hydrolase, Cis, Cis-11, 14-Eicosadienoyl Coenzyme A
   cis,cis-11,14-eicosadienoyl-CoA + H2O => CoA + Cis,Cis-11,14-Eicosadienoic Acid + H+  (cytosol)
   Genes: BD27_RS03690 or BD27_RS16335

11. (13Z,16Z)-Docosadi-13,16-enoyl-CoA hydrolase
   (13Z,16Z)-Docosadi-13,16-enoyl-CoA + H2O <=> CoA + 13,16-Docosadienoic acid + 2 H+  (cytosol)
   Genes: BD27_RS03690 or BD27_RS16335

12. fatty-acyl-ACP hydrolase, EC 3.1.2.21
   H2O + Octanoyl-ACP (n-C8:0ACP) => acyl carrier protein + H+ + octanoate (n-C8:0)  (cytosol)
   Genes: BD27_RS16335 or BD27_RS03690

13. Acetyl Coenzyme A Acp Transacylase, EC 2.3.1.38
   acyl carrier protein + Acetyl-CoA <=> Acetyl-ACP + CoA  (cytosol)
   Genes: BD27_RS09045 and (BD27_RS09065 or BD27_RS08050)

14. fatty-acyl-ACP hydrolase
   Decanoyl-ACP (n-C10:0ACP) + H2O <=> acyl carrier protein + caprate + H+  (cytosol)
   Genes: BD27_RS03690 or BD27_RS16335

15. Malonyl Coenzyme A-Acp Transacylase, EC 2.3.1.85
   acyl carrier protein + Malonyl-CoA <=> CoA + Malonyl-[acyl-carrier protein]  (cytosol)
   Genes: BD27_RS28705 or BD27_RS09050 or BD27_RS08055

16. (3S)-3-Hydroxyacyl-CoA:NAD+ oxidoreductase
   (S)-3-Hydroxyacyl-CoA + NAD+ <=> 3-Oxoacyl-CoA + H+ + NADH  (cytosol)
   Genes: BD27_RS25395 or BD27_RS17260

17. Palmitoyl Coenzyme A Hydrolase, EC 3.1.2.2
   clupanodonyl CoA + H2O => clupanodonic acid + CoA + H+  (cytosol)
   Genes: BD27_RS16335 or BD27_RS03690

18. Palmitoyl Coenzyme A Hydrolase, EC 3.1.2.2
   11Z,14Z,17Z-Eicosatrienoyl Coenzyme A + H2O => 11,14,17-Eicosatrienoic acid + CoA + H+  (cytosol)
   Genes: BD27_RS03690 or BD27_RS16335

19. Palmitoyl Coenzyme A Hydrolase, EC 3.1.2.2
   adrenyl coenzyme A + H2O => adrenic acid + CoA + H+  (cytosol)
   Genes: BD27_RS03690 or BD27_RS16335

20. Palmitoyl-CoA:retinol O-acyltransferase
   O2 + Palmitoyl-CoA (n-C16:0CoA) + All-trans-Retinol => Retinyl Palmitate + CoA + H2O  (cytosol)
   Genes: BD27_RS17045 or WP_000086716.1 or WP_000582946.1

21. (5-Glutamyl)-Peptide:Amino-Acid 5-Glutamyltransferase Arachidonic Acid Metabolism, EC 3.4.19.14
   H2O + leukotriene C4(2-) <=> L-glutamate + Leukotriene D4  (cytosol)
   Genes: WP_000568414.1

Subsystem: Fatty acid oxidation